# Cysteine and methionine metabolism - Bifidobacterium animalis subsp. lactis BB-12
KEGG pathway bbb00270
Organism: Bifidobacterium animalis subsp. lactis BB-12 (Prokaryotes > Bacteria > Actinomycetota > Bifidobacterium)
Projected from a reference pathway through KEGG orthologs, so not all of it need apply to this organism.
Class: Metabolism > Amino acid metabolism

## Methionine biosynthesis, aspartate => homoserine => methionine (module M00017, complete in this genome)
Step 1: L-Aspartate => 4-Phospho-L-aspartate. ATP + L-Aspartate <=> ADP + 4-Phospho-L-aspartate (R00480, EC 2.7.2.4). Catalysed by aspartate kinase: BIF_02134.
Step 2: 4-Phospho-L-aspartate => L-Aspartate 4-semialdehyde. L-Aspartate 4-semialdehyde + Orthophosphate + NADP+ <=> 4-Phospho-L-aspartate + NADPH + H+ (R02291, EC 1.2.1.11). Catalysed by aspartate-semialdehyde dehydrogenase: BIF_01496.
Step 3: L-Aspartate 4-semialdehyde <=> L-Homoserine. L-Homoserine + NAD+ <=> L-Aspartate 4-semialdehyde + NADH + H+ (R01773, EC 1.1.1.3). Catalysed by homoserine dehydrogenase: BIF_01299. Alternatively: L-Homoserine + NADP+ <=> L-Aspartate 4-semialdehyde + NADPH + H+ (R01775, EC 1.1.1.3). Catalysed by homoserine dehydrogenase: BIF_01299.
Step 4: L-Homoserine <=> O-Succinyl-L-homoserine. Succinyl-CoA + L-Homoserine <=> CoA + O-Succinyl-L-homoserine (R01777, EC 2.3.1.46). Catalysed by homoserine O-succinyltransferase/O-acetyltransferase: BIF_01336.
Step 5: O-Succinyl-L-homoserine => L-Cystathionine. O-Succinyl-L-homoserine + L-Cysteine <=> L-Cystathionine + Succinate (R03260, EC 2.5.1.48). Catalysed by cystathionine gamma-synthase: BIF_00399.
Step 6: From the product of step 3: L-Homoserine => O-Phospho-L-homoserine. ATP + L-Homoserine <=> ADP + O-Phospho-L-homoserine (R01771, EC 2.7.1.39). Catalysed by homoserine kinase: thrB (BIF_01300).
Step 7: O-Phospho-L-homoserine => L-Cystathionine. Reaction R13363. No gene is listed for this step.
Step 8: L-Cystathionine => L-Homocysteine. L-Cystathionine + H2O <=> L-Homocysteine + Ammonia + Pyruvate (R01286, EC 4.4.1.13). Catalysed by cysteine-S-conjugate beta-lyase: BIF_00733; cysteine-S-conjugate beta-lyase: BIF_00320, BIF_00916.
Step 9: L-Homocysteine => L-Methionine. 5-Methyltetrahydropteroyltri-L-glutamate + L-Homocysteine <=> Tetrahydropteroyltri-L-glutamate + L-Methionine (R04405, EC 2.1.1.14). Catalysed by 5-methyltetrahydropteroyltriglutamate--homocysteine methyltransferase: metE (BIF_00275).

## Methionine degradation (module M00035, partly present)
Step 1: L-Methionine => S-Adenosyl-L-methionine. Orthophosphate + Diphosphate + S-Adenosyl-L-methionine <=> ATP + L-Methionine + H2O (R00177, EC 2.5.1.6). Catalysed by S-adenosylmethionine synthetase: BIF_01203.
Step 2: S-Adenosyl-L-methionine => S-Adenosyl-L-homocysteine. S-Adenosyl-L-methionine + DNA cytosine <=> S-Adenosyl-L-homocysteine + 5-Methylcytosine in DNA (R04858, EC 2.1.1.37). Catalysed by DNA (cytosine-5)-methyltransferase 1: BIF_01698.
Step 3: S-Adenosyl-L-homocysteine => L-Homocysteine. Reaction R00192. No gene is listed for this step.
Step 4: L-Serine + L-Homocysteine => L-Cystathionine. L-Serine + L-Homocysteine <=> L-Cystathionine + H2O (R01290, EC 4.2.1.22). Catalysed by cystathionine beta-synthase: BIF_00615.

## Cysteine biosynthesis, methionine => cysteine (module M00609, partly present)
Step 1: L-Methionine => S-Adenosyl-L-methionine. Reaction R00177 (BIF_01203), as in step 1 of module M00035.
Step 2: S-Adenosyl-L-methionine => S-Adenosyl-L-homocysteine. Reaction R10404. No gene is listed for this step.
Step 3: S-Adenosyl-L-homocysteine => S-Ribosyl-L-homocysteine. S-Adenosyl-L-homocysteine + H2O <=> S-Ribosyl-L-homocysteine + Adenine (R00194, EC 3.2.2.9). Catalysed by adenosylhomocysteine nucleosidase: mtnN (BIF_01100).
Step 4: S-Ribosyl-L-homocysteine => L-Homocysteine. S-Ribosyl-L-homocysteine <=> (S)-4,5-Dihydroxypentane-2,3-dione + L-Homocysteine (R01291, EC 4.4.1.21). Catalysed by S-ribosylhomocysteine lyase: BIF_01888.
Step 5: L-Homocysteine => L-Cystathionine. Reaction R10305. No gene is listed for this step.
Step 6: L-Cystathionine <=> L-Cysteine. Reaction R01001. No gene is listed for this step.

## Further reactions
5'-Methylthioadenosine => 5-Methylthio-D-ribose. 5'-Methylthioadenosine + H2O <=> Adenine + 5-Methylthio-D-ribose (R01401, EC 3.2.2.9). Catalysed by adenosylhomocysteine nucleosidase: mtnN.
5'-Methylthioadenosine => S-Methyl-5-thio-D-ribose 1-phosphate. 5'-Methylthioadenosine + Orthophosphate <=> Adenine + S-Methyl-5-thio-D-ribose 1-phosphate (R01402, EC 2.4.2.28). Catalysed by purine-nucleoside/S-methyl-5'-thioadenosine phosphorylase / adenosine deaminase: BIF_00523.
4-Methylthio-2-oxobutanoic acid <=> L-Methionine. L-Glutamine + 4-Methylthio-2-oxobutanoic acid <=> 2-Oxoglutaramate + L-Methionine (R12507, EC 2.6.1.117). Catalysed by L-glutamine---4-(methylsulfanyl)-2-oxobutanoate aminotransferase: BIF_00727.
Methanethiol => L-Methionine. O-Acetyl-L-homoserine + Methanethiol <=> L-Methionine + Acetate (R00651, EC 2.5.1.49). Catalysed by O-acetylhomoserine (thiol)-lyase: BIF_00034, BIF_00734, BIF_01213.
L-Homoserine => O-Acetyl-L-homoserine. Acetyl-CoA + L-Homoserine <=> CoA + O-Acetyl-L-homoserine (R01776, EC 2.3.1.31). Catalysed by homoserine O-succinyltransferase/O-acetyltransferase: BIF_01336.
O-Acetyl-L-homoserine => L-Homocysteine. O-Acetyl-L-homoserine + Hydrogen sulfide <=> L-Homocysteine + Acetate (R01287, EC 2.5.1.49). Catalysed by O-acetylhomoserine (thiol)-lyase: BIF_00034, BIF_00734, BIF_01213.
O-Acetyl-L-homoserine => L-Homocysteine. O-Acetyl-L-homoserine + Thiosulfate + Thioredoxin + H+ <=> L-Homocysteine + Sulfite + Thioredoxin disulfide + Acetate (R02026). Catalysed by cystathionine gamma-synthase: BIF_00399; O-acetylhomoserine (thiol)-lyase: BIF_00034, BIF_00734, BIF_01213.
O-Acetyl-L-homoserine => L-Cystathionine. O-Acetyl-L-homoserine + L-Cysteine <=> L-Cystathionine + Acetate (R03217, EC 2.5.1.48). Catalysed by cystathionine gamma-synthase: BIF_00399.
O-Succinyl-L-homoserine => 2-Oxobutanoate. O-Succinyl-L-homoserine + H2O <=> 2-Oxobutanoate + Succinate + Ammonia (R00999, EC 2.5.1.48). Catalysed by cystathionine gamma-synthase: BIF_00399.
2-Oxobutanoate <=> (S)-2-Aminobutanoate. (S)-2-Aminobutanoate + 2-Oxoglutarate <=> 2-Oxobutanoate + L-Glutamate (R10991, EC 2.6.1.42). Catalysed by branched-chain amino acid aminotransferase: BIF_01826.
(S)-2-Aminobutanoate => gamma-L-Glutamyl-L-2-aminobutyrate. ATP + L-Glutamate + (S)-2-Aminobutanoate <=> ADP + Orthophosphate + gamma-L-Glutamyl-L-2-aminobutyrate (R10993, EC 6.3.2.2). Catalysed by glutamate---cysteine ligase: BIF_01389.
O-Succinyl-L-homoserine => L-Homocysteine. O-Succinyl-L-homoserine + Hydrogen sulfide <=> L-Homocysteine + Succinate (R01288, EC 2.5.1.48). Catalysed by cystathionine gamma-synthase: BIF_00399.
L-Cysteine <=> Pyruvate. L-Cysteine + H2O <=> Hydrogen sulfide + Pyruvate + Ammonia (R00782, EC 4.4.1.13). Catalysed by cysteine-S-conjugate beta-lyase: BIF_00733; cysteine-S-conjugate beta-lyase: BIF_00320, BIF_00916.
3-Sulfino-L-alanine => 3-Sulfinylpyruvate. 3-Sulfino-L-alanine + 2-Oxoglutarate <=> 3-Sulfinylpyruvate + L-Glutamate (R02619, EC 2.6.1.1). Catalysed by aspartate aminotransferase: BIF_01460; aspartate aminotransferase: BIF_01444.
Mercaptopyruvate => 3-Mercaptolactate. 3-Mercaptolactate + NAD+ <=> Mercaptopyruvate + NADH + H+ (R03104, EC 1.1.1.27). Catalysed by L-lactate dehydrogenase: BIF_00382, BIF_00419.
L-Cysteine <=> Mercaptopyruvate. L-Cysteine + 2-Oxoglutarate <=> Mercaptopyruvate + Glutamate (R00896, EC 2.6.1.1). Catalysed by aspartate aminotransferase: BIF_01460; aspartate aminotransferase: BIF_01444.
L-Cysteate <=> 3-Sulfopyruvate. L-Cysteate + 2-Oxoglutarate <=> 3-Sulfopyruvate + L-Glutamate (R02433, EC 2.6.1.1). Catalysed by aspartate aminotransferase: BIF_01460; aspartate aminotransferase: BIF_01444.
L-Cystine => Thiocysteine. L-Cystine + H2O <=> Pyruvate + Ammonia + Thiocysteine (R02408, EC 4.4.1.13). Catalysed by cysteine-S-conjugate beta-lyase: BIF_00733; cysteine-S-conjugate beta-lyase: BIF_00320, BIF_00916.
L-Serine => Dehydroalanine. L-Serine <=> Dehydroalanine + H2O (R00590, EC 4.3.1.17). Catalysed by L-serine dehydratase: BIF_01193.
O-Phospho-L-serine <=> 3-Phosphonooxypyruvate. O-Phospho-L-serine + 2-Oxoglutarate <=> 3-Phosphonooxypyruvate + L-Glutamate (R04173, EC 2.6.1.52). Catalysed by phosphoserine aminotransferase: BIF_01399.
3-Phosphonooxypyruvate <=> 3-Phospho-D-glycerate. 3-Phospho-D-glycerate + NAD+ <=> 3-Phosphonooxypyruvate + NADH + H+ (R01513, EC 1.1.1.95). Catalysed by D-3-phosphoglycerate dehydrogenase / 2-oxoglutarate reductase: serA (BIF_01365).

## Modules complete in this genome
Methionine biosynthesis, aspartate => homoserine => methionine (M00017)
